Cardiolipin Biosynthesis CL(13:0/a-13:0/15:0/a-17:0) (SMP0196048)

Organism: Homo sapiens
Category: Metabolite Pathway / Metabolic

Description:
Cardiolipin (CL) is an important component of the inner mitochondrial membrane where it constitutes about 20% of the total lipid composition. It is essential for the optimal function of numerous enzymes that are involved in mitochondrial energy metabolism (Wikipedia). Cardiolipin biosynthesis occurs mainly in the mitochondria, but there also exists an alternative synthesis route for CDP-diacylglycerol that takes place in the endoplasmic reticulum. This second route may supplement this pathway. All membrane-localized enzymes are coloured dark green in the image. First, dihydroxyacetone phosphate (or glycerone phosphate) from glycolysis is used by the cytosolic enzyme glycerol-3-phosphate dehydrogenase [NAD(+)] to synthesize sn-glycerol 3-phosphate. Second, the mitochondrial outer membrane enzyme glycerol-3-phosphate acyltransferase esterifies an acyl-group to the sn-1 position of sn-glycerol 3-phosphate to form 1-acyl-sn-glycerol 3-phosphate (lysophosphatidic acid or LPA). Third, the enzyme 1-acyl-sn-glycerol-3-phosphate acyltransferase converts LPA into phosphatidic acid (PA or 1,2-diacyl-sn-glycerol 3-phosphate) by esterifying an acyl-group to the sn-2 position of the glycerol backbone. PA is then transferred to the inner mitochondrial membrane to continue cardiolipin synthesis. Fourth, magnesium-dependent phosphatidate cytidylyltransferase catalyzes the conversion of PA into CDP-diacylglycerol. Fifth, CDP-diacylglycerol--glycerol-3-phosphate 3-phosphatidyltransferase synthesizes phosphatidylglycerophosphate (PGP). Sixth, phosphatidylglycerophosphatase and protein-tyrosine phosphatase dephosphorylates PGP to form phosphatidylglycerol (PG). Last, cardiolipin synthase catalyzes the synthesis of cardiolipin by transferring a phosphatidyl group from a second CDP-diacylglycerol to PG. It requires a divalent metal cation cofactor.

Proteins:
Glycerol-3-phosphate dehydrogenase [NAD(+)], cytoplasmic (GPD1, P21695); 1-Acyl-sn-glycerol-3-phosphate acyltransferase epsilon (AGPAT5, Q9NUQ2); Phosphatidate cytidylyltransferase 2 (CDS2, O95674); CDP-diacylglycerol--glycerol-3-phosphate 3-phosphatidyltransferase, mitochondrial (PGS1, Q32NB8); Phosphatidylglycerophosphatase and protein-tyrosine phosphatase 1 (PTPMT1, Q8WUK0); Cardiolipin synthase (CRLS1, Q9UJA2); Glycerol-3-phosphate acyltransferase

Genes in the diagram:
GPAM

Metabolites:
Anteisotridecanoyl-CoA; Coenzyme A; Cytidine monophosphate; Cytidine triphosphate; Dihydroxyacetone phosphate; Glycerol 3-phosphate; Hydrogen Ion; NAD; NADH; PG(16:0/16:0); Phosphate; Pyrophosphate; Tridecanoyl-CoA; Water

Reactions among these elements:
1. Dihydroxyacetone phosphate + NADH => Glycerol 3-phosphate + NAD; catalyst: Glycerol-3-phosphate dehydrogenase [NAD(+)], cytoplasmic (GPD1)

References:
PMID 16678169, PMID 21173190, PMID 22409430, PMID 18238778, PMID 16460752, PMID 24549054, PMID 7772607, PMID 14702039, PMID 17974005